ModelinRefCondition_pgp182_9_12_c (bgoli/cbmpy-dev): Nucleotide Salvage Pathway
Organism: an organism or community that the file does not name
40 reactions.
The model file names no subsystems; reactions are grouped by the subsystem or pathway that their identifiers have in BiGG, VMH, KEGG or MetaCyc, so a group may be only a fragment of its pathway.

1. nicotinate-nucleotide adenylyltransferase reversible (NNATr), EC 2.7.7.1, 2.7.7.18
   ATP + H+ + Nicotinate D-ribonucleotide <=> Diphosphate + Deamino-NAD+  (cytosol)

2. 5'-nucleotidase (AMP) (NTD7), EC 3.1.3.5
   H2O + AMP => Phosphate + Adenosine  (cytosol)

3. purine-nucleoside phosphorylase (Adenosine) (PUNP1), EC 2.4.2.1
   Phosphate + Adenosine <=> Adenine + alpha-D-Ribose 1-phosphate  (cytosol)

4. adenine phosphoribosyltransferase (ADPT), EC 2.4.2.7, 2.4.2.8
   Adenine + 5-Phospho-alpha-D-ribose 1-diphosphate => Diphosphate + AMP  (cytosol)

5. ribonucleoside-diphosphate reductase (UDP) (RNDR4), EC 1.17.4.1
   UDP + Reduced thioredoxin => H2O + dUDP + Oxidized thioredoxin  (cytosol)

6. nucleoside-diphosphate kinase (ATP_dUDP) (NDPK6), EC 2.7.4.6
   ATP + dUDP <=> ADP + dUTP  (cytosol)

7. uridylate kinase (dUMP) (URIDK2r), EC 2.7.4.13, 2.7.4.4, 2.7.4.9
   ATP + dUMP <=> ADP + dUDP  (cytosol)

8. thymidylate synthase (TMDS), EC 2.1.1.45
   5,10-Methylenetetrahydrofolate + dUMP => 7,8-Dihydrofolate + dTMP  (cytosol)

9. dTMP kinase (DTMPK), EC 2.7.4.12, 2.7.4.13, 2.7.4.9
   ATP + dTMP <=> ADP + dTDP  (cytosol)

10. nucleoside-diphosphate kinase (ATP_dTDP) (NDPK4), EC 2.7.4.6
   ATP + dTDP <=> ADP + dTTP  (cytosol)

11. nucleoside-diphosphate kinase (ATP_UDP) (NDPK2), EC 2.7.4.6
   ATP + UDP <=> ADP + UTP  (cytosol)

12. Nucleoside triphosphate pyrophosphorylase (utp) (NTPP8), EC 3.6.1.8, 3.6.1.9
   H2O + UTP => H+ + Diphosphate + UMP  (cytosol)

13. UMP kinase (UMPK), EC 2.7.4.14, 2.7.4.22, 2.7.4.4
   ATP + UMP <=> ADP + UDP  (cytosol)

14. nucleoside-diphosphate kinase (ATP_GDP) (NDPK1), EC 2.7.4.6
   ATP + GDP <=> ADP + GTP  (cytosol)

15. pyruvate kinase(3) (PYK3), EC 2.7.1.40
   H+ + GDP + Phosphoenolpyruvate => GTP + Pyruvate  (cytosol)

16. pyruvate kinase(2) (PYK2), EC 2.7.1.40
   H+ + Phosphoenolpyruvate + UDP => Pyruvate + UTP  (cytosol)

17. guanylate cyclase (GUACYC), EC 4.6.1.1, 4.6.1.2
   GTP => Diphosphate + 3',5'-Cyclic GMP  (cytosol)

18. ADPribose diphosphatase (ADPRDP), EC 3.6.1.13
   H2O + ADPribose => 2 H+ + AMP + alpha-D-Ribose 5-phosphate  (cytosol)

19. thymidine kinase (ATP_thymidine) (TMDK1), EC 2.7.1.145, 2.7.1.21
   ATP + Thymidine => ADP + H+ + dTMP  (cytosol)

20. Nucleoside triphosphate pyrophosphorylase (itp) (NTPP9), EC 3.6.1.-, 3.6.1.8, 3.6.1.9
   ITP + H2O => IMP + Diphosphate + H+  (cytosol)

21. ribonucleoside-diphosphate reductase (GDP) (RNDR2), EC 1.17.4.1
   GDP + Reduced thioredoxin => H2O + dGDP + Oxidized thioredoxin  (cytosol)

22. nucleoside-diphosphate kinase (ATP_dGDP) (NDPK5), EC 2.7.4.6
   ATP + dGDP <=> ADP + dGTP  (cytosol)

23. Nucleoside triphosphate tripolyhydrolase (NTPTP1), EC 3.1.5.1
   H2O + dGTP => Inorganic triphosphate + Deoxyguanosine  (cytosol)

24. ribonucleoside-diphosphate reductase (ADP) (RNDR1), EC 1.17.4.1
   ADP + Reduced thioredoxin => H2O + dADP + Oxidized thioredoxin  (cytosol)

25. nucleoside-diphosphate kinase (ATP_dADP) (NDPK8), EC 2.7.4.6
   ATP + dADP <=> ADP + dATP  (cytosol)

26. cytidylate kinase (CMP) (CYTK1), EC 2.7.4.14, 2.7.4.25
   ATP + CMP <=> ADP + CDP  (cytosol)

27. nucleoside-diphosphate kinase (ATP_CDP) (NDPK3), EC 2.7.4.6
   ATP + CDP <=> ADP + CTP  (cytosol)

28. Nucleoside triphosphate pyrophosphorylase (ctp) (NTPP4), EC 3.6.1.65, 3.6.1.8, 3.6.1.9
   H2O + CTP => H+ + Diphosphate + CMP  (cytosol)

29. pyruvate kinase(4) (PYK4), EC 2.7.1.40
   H+ + CDP + Phosphoenolpyruvate => Pyruvate + CTP  (cytosol)

30. ribonucleoside-diphosphate reductase (CDP) (RNDR3), EC 1.17.4.1
   CDP + Reduced thioredoxin => H2O + dCDP + Oxidized thioredoxin  (cytosol)

31. nucleoside-diphosphate kinase (ATP_dCDP) (NDPK7), EC 2.7.4.6
   ATP + dCDP <=> ADP + dCTP  (cytosol)

32. dCTP deaminase (DCTPD), EC 3.5.4.13
   H+ + H2O + dCTP => Ammonium + dUTP  (cytosol)

33. 5'-nucleotidase (CMP) (NTD4), EC 3.1.3.5, 3.1.3.91
   H2O + CMP => Phosphate + Cytidine  (cytosol)

34. adenylate kinase (ADK1), EC 2.7.4.3
   ATP + AMP <=> 2 ADP  (cytosol)

35. Nucleoside triphosphate pyrophosphorylase (gtp) (NTPP2), EC 3.6.1.-, 3.6.1.8, 3.6.1.9
   H2O + GTP => H+ + Diphosphate + GMP  (cytosol)

36. guanylate kinase (GMP_ATP) (GK1), EC 2.7.4.8
   ATP + GMP <=> ADP + GDP  (cytosol)

37. adenylate cyclase (ADNCYC), EC 4.6.1.1
   ATP => Diphosphate + 3',5'-Cyclic AMP, Adenosine 3[-,5[-cyclic monophosphate, Cyclic adenylic acid  (cytosol)

38. AMP nucleosidase (AMPN), EC 3.2.2.4
   H2O + AMP => alpha-D-Ribose 5-phosphate + Adenine  (cytosol)

39. Cytosine deaminase (CSND), EC 3.5.4.1
   H+ + H2O + Cytosine => Ammonium + Uracil  (cytosol)

40. uracil phosphoribosyltransferase (UPPRT), EC 2.4.2.9
   5-Phospho-alpha-D-ribose 1-diphosphate + Uracil => Diphosphate + UMP  (cytosol)